One subsystem of BiGGr 42897_88, a genome-scale metabolic model of Shigella flexneri 2a (genome 42897.88): 22 reactions and 23 genes.
The model file names no subsystems; reactions are grouped by the subsystem or pathway that their identifiers have in BiGG, VMH, KEGG or MetaCyc, so a group may be only a fragment of its pathway.

1. Tetraacyldisaccharide 4'kinase, EC 2.7.1.130
   ATP(4-) + 2,3,2',3'-tetrakis(3-hydroxytetradecanoyl)-alpha-D-glucosaminyl-1,6-beta-D-glucosamine 1-phosphate(2-) => ADP(3-) + hydron + lipid IVA(4-)  (cytosol)
   Genes: KCNLKOCK_02372

2. D-glycero-D-manno-hepose 1-phosphate adenyltransferase, EC 2.7.7.70
   ATP(4-) + D-glycero-beta-D-manno-heptose 1-phosphate(2-) + hydron => ADP-D-glycero-beta-D-manno-heptose(2-) + diphosphate(3-)  (cytosol)
   Genes: KCNLKOCK_04843

3. ADP-D-glycero-D-manno-heptose epimerase, EC 5.1.3.20
   ADP-D-glycero-beta-D-manno-heptose(2-) => ADP-L-glycero-beta-D-manno-heptose(2-)  (cytosol)
   Genes: KCNLKOCK_04249

4. heptosyltransferase I (LPS core synthesis), EC 2.4
   ADP-L-glycero-beta-D-manno-heptose(2-) + (Kdo)2-lipid A(6-) (E. coli) => ADP(3-) + hydron + heptosyl-(KDO)2-lipid A(6-)  (cytosol)
   Genes: KCNLKOCK_04247

5. 3-deoxy-D-manno-octulosonic acid transferase, EC 2.4.99.12
   CMP-3-deoxy-beta-D-manno-octulosonate(2-) + lipid IVA(4-) => cytidine 5'-monophosphate(2-) + hydron + (KDO)-lipid IVA(5-)  (cytosol)
   Genes: KCNLKOCK_04237

6. 3-deoxy-D-manno-octulosonic acid transferase, EC 2.4.99.13
   CMP-3-deoxy-beta-D-manno-octulosonate(2-) + (KDO)-lipid IVA(5-) => cytidine 5'-monophosphate(2-) + hydron + (KDO)2-lipid IVA(6-)  (cytosol)
   Genes: KCNLKOCK_04237

7. sedoheptulose 7-phosphate isomerase, EC 5.3.1.28
   sedoheptulose 7-phosphate(2-) => D-glycero-D-manno-heptose 7-phosphate(2-)  (cytosol)
   Genes: KCNLKOCK_03075

8. D-glycero-D-manno-heptose 7-phosphate kinase
   ATP(4-) + D-glycero-D-manno-heptose 7-phosphate(2-) => ADP(3-) + D-glycero-beta-D-manno-heptose 1,7-bisphosphate(4-) + hydron  (cytosol)
   Genes: KCNLKOCK_04843

9. D-glycero-D-manno-heptose 1,7-bisphosphate phosphatase
   D-glycero-beta-D-manno-heptose 1,7-bisphosphate(4-) + H2O => D-glycero-beta-D-manno-heptose 1-phosphate(2-) + phosphate  (cytosol)
   Genes: KCNLKOCK_03164

10. 3-deoxy -D-manno-octulosonic -acid 8-phosphate synthase, EC 2.5.1.55
   aldehydo-D-arabinose 5-phosphate(2-) + H2O + phosphonatoenolpyruvate => 3-deoxy-alpha-D-manno-2-octulosonate-8-phosphate(3-) + phosphate  (cytosol)
   Genes: KCNLKOCK_01975

11. 3-deoxy-manno-octulosonate-8-phosphatase, EC 3.1.3.45
   H2O + 3-deoxy-alpha-D-manno-2-octulosonate-8-phosphate(3-) => 3-deoxy-alpha-D-manno-oct-2-ulosonate + phosphate  (cytosol)
   Genes: KCNLKOCK_04683

12. 3-deoxy-manno-octulosonate cytidylyltransferase, EC 2.7.7.38
   CTP(4-) + 3-deoxy-alpha-D-manno-oct-2-ulosonate => CMP-3-deoxy-beta-D-manno-octulosonate(2-) + diphosphate(3-)  (cytosol)
   Genes: KCNLKOCK_02369

13. UDP-3-O-acetylglucosamine deacetylase, EC 3.5.1.108
   H2O + UDP-3-O-[(3R)-3-hydroxytetradecanoyl]-N-acetylglucosamine(2-) => acetate + UDP-3-O-[(3R)-3-hydroxytetradecanoyl]-alpha-D-glucosamine(1-)  (cytosol)
   Genes: KCNLKOCK_03265

14. lipid A transport via ABC system (periplasm)
   ATP(4-) [cytosol] + H2O [cytosol] + (Kdo)2-lipid A(6-) (E. coli) [cytosol] => ADP(3-) [cytosol] + hydron [cytosol] + (Kdo)2-lipid A(6-) (E. coli) [periplasm] + phosphate [cytosol]
   Genes: KCNLKOCK_02373

15. lipid A transport via ABC system (periplasm to extracellular)
   ATP(4-) [cytosol] + H2O [cytosol] + (Kdo)2-lipid A(6-) (E. coli) [periplasm] => ADP(3-) [cytosol] + hydron [cytosol] + (Kdo)2-lipid A(6-) (E. coli) [extracellular space] + phosphate [cytosol]
   Genes: KCNLKOCK_03612 and KCNLKOCK_03611 and KCNLKOCK_04682 and KCNLKOCK_04680 and KCNLKOCK_04681 and KCNLKOCK_03306 and KCNLKOCK_02674

16. enterobacterial common antigen transferase (flippase, cytoplasm to periplasm)
   alpha-D-FucNAc4-(1->4)-beta-D-ManNAcA-(1->4)-D-GlcNAc-undecaprenyl diphosphate(3-) [cytosol] => alpha-D-FucNAc4-(1->4)-beta-D-ManNAcA-(1->4)-D-GlcNAc-undecaprenyl diphosphate(3-) [periplasm]
   Genes: KCNLKOCK_04022

17. UDP-glucuronate C-4'' decarboxylase, EC 1.1.1.305
   NAD(1-) + UDP-alpha-D-glucuronate(3-) => CO2 + NADH(2-) + UDP-beta-L-threo-pentopyranos-4-ulose(2-)  (cytosol)
   Genes: KCNLKOCK_00716

18. UDP-4''-ketopentose:UDP-4-amino-4-deoxy-L-arabinose aminotransferase, EC 2.6.1.87
   L-glutamate(1-) + UDP-beta-L-threo-pentopyranos-4-ulose(2-) <=> 2-oxoglutarate(2-) + UDP-4-amino-4-deoxy-beta-L-arabinopyranose(1-)  (cytosol)
   Genes: KCNLKOCK_00718

19. UDP-L-Ara4N formyltransferase, EC 2.1.2.13
   (6R)-10-formyltetrahydrofolate(2-) + UDP-4-amino-4-deoxy-beta-L-arabinopyranose(1-) => hydron + (6S)-5,6,7,8-tetrahydrofolate(2-) + UDP-4-deoxy-4-formamido-beta-L-arabinopyranose(2-)  (cytosol)
   Genes: KCNLKOCK_00716

20. undecaprenyl phosphate transport (cytoplasm to periplasm)
   ditrans,polycis-undecaprenyl phosphate(2-) [periplasm] => ditrans,polycis-undecaprenyl phosphate(2-) [cytosol]

21. KDO(2)-lipid IV A transport via ABC system (periplasm to extracellular)
   ATP(4-) [cytosol] + H2O [cytosol] + (KDO)2-lipid IVA(6-) [periplasm] => ADP(3-) [cytosol] + hydron [cytosol] + (KDO)2-lipid IVA(6-) [extracellular space] + phosphate [cytosol]
   Genes: KCNLKOCK_03612 and KCNLKOCK_03611 and KCNLKOCK_04682 and KCNLKOCK_04680 and KCNLKOCK_04681 and KCNLKOCK_03306 and KCNLKOCK_02674

22. 3-hydroxybenzoyl-CoA thioesterase
   3-hydroxybenzoyl-CoA(4-) + H2O => 3-hydroxybenzoic acid + coenzyme A(4-)  (cytosol)
   Genes: KCNLKOCK_02829

Subsystem: Lipopolysaccharide Biosynthesis / Recycling